Triacylglycerol Degradation TG(18:1(9Z)/18:1(11Z)/18:1(9Z)) (SMP0012794, PW013657)

Organism: Arabidopsis thaliana
Category: Metabolite Pathway / Metabolic

Summary:
In higher plants, the primary seed storage reserve is triacylglycerol rather than carbohydrates. Thus, triacylglycerol degradation is an important pathway from which plants obtain energy for growth. First, triacylglycerol lipase, an enzyme localized to the oil body (storage vacuole) membrane, catalyzes the conversion of a triglyceride into a 1,2-diglyceride. Second, the predicted enzyme diglyceride lipase (coloured orange in the image) is theorized to catalyze the conversion of a 1,2-diglyceride iinto a 2-acylglycerol. Third, a 2-acylglycerol is spontaneously converted into a 1-monoglyceride. Fourth, acylhydrolase catalyzes the conversion of a 1-monoglyceride into glycerol. Fifth, glycerol kinase catalyzes the conversion of glycerol into glycerol 3-phosphate. Sixth, glycerol-3-phosphate dehydrogenase (coloured dark green in the image), localized to the mitochondrial inner membrane, catalyzes the conversion of glycerol 3-phosphate into glycerone phosphate.

Proteins:
glycerol kinase (NHO1, Q9M8L4); acylhydrolase (DSEL, O49523); glycerol 3-phosphate transporter (?, Z0Z000); glycerol-3-phosphate dehydrogenase (SDP6, Q9SS48); diglyceride lipase (?, Z0Z000); triacylglycerol lipase (SDP1, Q9LZA6)

Metabolites:
Adenosine diphosphate; Adenosine triphosphate; DG(18:1(9Z)/18:1(11Z)/0:0); Glycerol; Glycerol 3-phosphate; Glycerone phosphate; Hydrogen Ion; MG(0:0/18:1(11Z)/0:0); MG(18:1(11Z)/0:0/0:0); Oleic acid; TG(18:1(9Z)/18:1(11Z)/18:1(9Z))[iso3]; Water; an electron-transfer quinone; cis-Vaccenic acid; electron-transfer quinol

Reactions and transport:
1. Water + TG(18:1(9Z)/18:1(11Z)/18:1(9Z))[iso3] => DG(18:1(9Z)/18:1(11Z)/0:0) + Oleic acid + Hydrogen Ion; catalyst: triacylglycerol lipase (SDP1); EC 3.1.1.3
2. Water + DG(18:1(9Z)/18:1(11Z)/0:0) => Oleic acid + Hydrogen Ion + MG(0:0/18:1(11Z)/0:0); catalyst: diglyceride lipase (?); EC 3.1.1.34/3.1.1.79
3. MG(0:0/18:1(11Z)/0:0) => MG(18:1(11Z)/0:0/0:0); spontaneous
4. Water + MG(18:1(11Z)/0:0/0:0) => Glycerol + Hydrogen Ion + cis-Vaccenic acid; catalyst: acylhydrolase (DSEL); EC 3.1.1.23
5. Glycerol + Adenosine triphosphate <=> Adenosine diphosphate + Hydrogen Ion + Glycerol 3-phosphate; catalyst: glycerol kinase (NHO1); EC 2.7.1.30
6. Transport: Glycerol 3-phosphate [Cytosol] => Glycerol 3-phosphate [Mitochondrial Inner Membrane]; transporter: glycerol 3-phosphate transporter (?)
7. Glycerol 3-phosphate + an electron-transfer quinone => Glycerone phosphate + electron-transfer quinol; catalyst: glycerol-3-phosphate dehydrogenase (SDP6); EC 1.1.5.3

Linked pathways:
diacylglycerol and triacylglycerol biosynthesis via TG(18:1(9Z)/18:1(11Z)/18:1(9Z))[iso3]

References:
PMID 22303259, PMID 21477884, PMID 14756771, PMID 12586344, PMID 11130712, PMID 27862469, PMID 11130713